Lactobacillus kefiranofaciens subsp. kefiranofaciens DSM 5016 = JCM 6985 (Tjmoutinho/Lactobacillus): Nicotinate and nicotinamide metabolism
Organism: Lactobacillus kefiranofaciens subsp. kefiranofaciens DSM 5016 = JCM 6985
12 reactions and 13 genes.
The model file names no subsystems; reactions are grouped by the subsystem or pathway that their identifiers have in BiGG, VMH, KEGG or MetaCyc, so a group may be only a fragment of its pathway.

- ATP + NAD ⇌ NADP + ADP + H+ in the cytosol. ATP:NAD+ 2'-phosphotransferase (EC 2.7.1.23), encoded by 1423827_._3_._peg_._1317.
- H2O + Nicotinate ribonucleotide → Phosphate + Nicotinate D-ribonucleoside in the cytosol. Nicotinate D-ribonucleotide phosphohydrolase (EC 3.1.3.5), encoded by 1423827_._3_._peg_._1456.
- Phosphate + Nicotinate D-ribonucleoside ⇌ H+ + Niacin + Ribose 1-phosphate in the cytosol. Nicotinate D-ribonucleoside:orthophosphate ribosyltransferase (EC 2.4.2.1), encoded by 1423827_._3_._peg_._1660.
- PPi + Nicotinate ribonucleotide ⇌ PRPP + Niacin in the cytosol. Nicotinate D-ribonucleotide:diphosphate phosphoribosyltransferase (EC 2.4.2.11), encoded by 1423827_._3_._peg_._1784 or 1423827_._3_._peg_._2158 or 1423827_._3_._peg_._2159.
- H+ + PRPP + Quinolinate → CO2 + PPi + Nicotinate ribonucleotide in the cytosol. Nicotinate-nucleotide:pyrophosphate phosphoribosyltransferase (carboxylating) (EC 2.4.2.19), encoded by 1423827_._3_._peg_._2080 or 1423827_._3_._peg_._792.
- ATP + Nicotinate ribonucleotide ⇌ PPi + Deamido-NAD in the cytosol. ATP:nicotinamide-nucleotide adenylyltransferase (EC 2.7.7.1, 2.7.7.18), encoded by 1423827_._3_._peg_._653 or 1423827_._3_._peg_._653.
- ATP + NH3 + Deamido-NAD → NAD + PPi + AMP + 2 H+ in the cytosol. deamido-NAD+:ammonia ligase (AMP-forming) (EC 6.3.1.5, 6.3.5.1), encoded by 1423827_._3_._peg_._2157.
- Phosphate + N-Ribosylnicotinamide ⇌ H+ + Nicotinamide + Ribose 1-phosphate in the cytosol. N-Ribosylnicotinamide:orthophosphate ribosyltransferase (EC 2.4.2.1), encoded by 1423827_._3_._peg_._1660.
- H2O + Nicotinamide → NH3 + Niacin in the cytosol. Nicotinamide amidohydrolase (EC 3.5.1.19, 3.5.1.4), encoded by 1423827_._3_._peg_._1785 or 1423827_._3_._peg_._616.
- H2O + Nicotinamide ribonucleotide → Phosphate + N-Ribosylnicotinamide in the cytosol. Nicotinamide ribonucleotide phosphohydrolase (EC 3.1.3.5), encoded by 1423827_._3_._peg_._1456.
- ATP + N-Ribosylnicotinamide ⇌ ADP + H+ + Nicotinamide ribonucleotide in the cytosol. ATP:N-ribosylnicotinamide 5'-phosphotransferase (EC 2.7.1.22), encoded by 1423827_._3_._peg_._104.
- ATP + Nicotinamide ribonucleotide ⇌ NAD + PPi in the cytosol. ATP:nicotinamide-nucleotide adenylyltransferase (EC 2.7.7.1, 2.7.7.18), encoded by 1423827_._3_._peg_._653.

Genes: 1423827_._3_._peg_._1456, 1423827_._3_._peg_._2080, 1423827_._3_._peg_._792, 1423827_._3_._peg_._1785, 1423827_._3_._peg_._616, 1423827_._3_._peg_._653, 1423827_._3_._peg_._1660, 1423827_._3_._peg_._1784, 1423827_._3_._peg_._2158, 1423827_._3_._peg_._2159, 1423827_._3_._peg_._104, 1423827_._3_._peg_._1317, 1423827_._3_._peg_._2157